# De Novo Triacylglycerol Biosynthesis TG(18:4(6Z,9Z,12Z,15Z)/15:0/20:4(8Z,11Z,14Z,17Z)) (PW140453)

Organism: Mus musculus
Category: Metabolic
Propagated by homology from PW026649

## Summary
A triglyceride (TG, triacylglycerol, TAG, or triacylglyceride) is an ester derived from glycerol and three fatty acids. Triglycerides are the main constituents of body fat in humans and other animals, as well as vegetable fat. They are also present in the blood to enable the bidirectional transference of adipose fat and blood glucose from the liver, and are a major component of human skin oils. (Wikipedia) De novo biosynthesis of triglycerides is also known as the phosphatidic acid pathway, and it is mainly associated with the liver and adipose tissue. All membrane-localized enzymes are coloured dark green in the image. First, dihydroxyacetone phosphate (or glycerone phosphate) from glycolysis is used by the cytosolic enzyme glycerol-3-phosphate dehydrogenase [NAD(+)] to synthesize sn-glycerol 3-phosphate. Second, the mitochondrial outer membrane enzyme glycerol-3-phosphate acyltransferase esterifies an acyl-group to the sn-1 position of sn-glycerol 3-phosphate to form 1-acyl-sn-glycerol 3-phosphate (lysophosphatidic acid or LPA). The next three steps are localized to the endoplasmic reticulum membrane. The enzyme 1-acyl-sn-glycerol-3-phosphate acyltransferase converts LPA into phosphatidic acid (1,2-diacyl-sn-glycerol 3-phosphate) by esterifying an acyl-group to the sn-2 position of the glycerol backbone. Next, magnesium-dependent phosphatidate phosphatase catalyzes the conversion of phosphatidic acid into diacylglycerol. Last, the enzyme diacylglycerol O-acyltransferase synthesizes triacylglycerol from diacylglycerol and a fatty acyl-CoA.

## Proteins
Glycerol-3-phosphate dehydrogenase [NAD(+)], cytoplasmic (Gpd1, P13707); Glycerol-3-phosphate dehydrogenase [NAD(+)], cytoplasmic (Gpd1, Q5DTS5); Glycerol-3-phosphate acyltransferase; 1-acyl-sn-glycerol-3-phosphate acyltransferase

## Genes in the diagram
Gpam, Agpat1, Lpin1, Dgat1

## Metabolites
Coenzyme A; DG(18:4(6Z,9Z,12Z,15Z)/15:0/0:0); Dihydroxyacetone phosphate; Eicosatetraenoyl-CoA; Glycerol 3-phosphate; Hydrogen Ion; LysoPA(18:4(6Z,9Z,12Z,15Z)/0:0); NAD; NADH; PA(18:4(6Z,9Z,12Z,15Z)/15:0); Pentadecanoyl-CoA; Phosphate; Stearidonoyl-CoA; TG(18:4(6Z,9Z,12Z,15Z)/15:0/20:4(8Z,11Z,14Z,17Z)); Water

## Reactions among these elements
1. Dihydroxyacetone phosphate + NADH => Glycerol 3-phosphate + NAD; catalysed by Glycerol-3-phosphate dehydrogenase [NAD(+)], cytoplasmic (Gpd1)
2. Stearidonoyl-CoA + Glycerol 3-phosphate => Coenzyme A + LysoPA(18:4(6Z,9Z,12Z,15Z)/0:0); catalysed by Glycerol-3-phosphate acyltransferase (Gpam)
3. LysoPA(18:4(6Z,9Z,12Z,15Z)/0:0) + Pentadecanoyl-CoA => Coenzyme A + PA(18:4(6Z,9Z,12Z,15Z)/15:0); catalysed by 1-Acyl-sn-glycerol-3-phosphate acyltransferase
4. PA(18:4(6Z,9Z,12Z,15Z)/15:0) + Water => DG(18:4(6Z,9Z,12Z,15Z)/15:0/0:0) + Phosphate; catalysed by Phosphatidate phosphatase
5. DG(18:4(6Z,9Z,12Z,15Z)/15:0/0:0) + Eicosatetraenoyl-CoA => TG(18:4(6Z,9Z,12Z,15Z)/15:0/20:4(8Z,11Z,14Z,17Z)) + Coenzyme A; catalysed by Diacylglycerol O-acyltransferase